# Biosynthesis of cofactors - Paracoccus seriniphilus (part 1 of 2)
KEGG pathway psew01240
Organism: Paracoccus seriniphilus (Prokaryotes > Bacteria > Alphaproteobacteria > Paracoccus)
Derived from the reference map by orthology, which does not show that the pathway is active here.
Class: Pathway map

Cobalamin biosynthesis, aerobic, uroporphyrinogen III => precorrin 2 => cobyrinate a,c-diamide (module M00925, complete in this genome)
(1) Uroporphyrinogen III => Precorrin 2. 2 S-Adenosyl-L-methionine + Uroporphyrinogen III <=> 2 S-Adenosyl-L-homocysteine + Precorrin 2 (R03194, EC 2.1.1.107). Catalysed by uroporphyrin-III C-methyltransferase: cobA (JHW44_12855).
(2) Precorrin 2 => Precorrin 3A. S-Adenosyl-L-methionine + Precorrin 2 <=> S-Adenosyl-L-homocysteine + Precorrin 3A + H+ (R03948, EC 2.1.1.130). Catalysed by precorrin-2/cobalt-factor-2 C20-methyltransferase: JHW44_13105.
(3) Precorrin 3A => Precorrin 3B. Precorrin 3A + Oxygen + NADH + H+ <=> Precorrin 3B + NAD+ + H2O (R05217, EC 1.14.13.83). Catalysed by precorrin-3B synthase: cobG (JHW44_13095).
(4) Precorrin 3B => Precorrin 4. S-Adenosyl-L-methionine + Precorrin 3B <=> S-Adenosyl-L-homocysteine + Precorrin 4 (R05180, EC 2.1.1.131). Catalysed by precorrin-3B C17-methyltransferase / cobalt-factor III methyltransferase: cobJ (JHW44_13110).
(5) Precorrin 4 => Precorrin 5. S-Adenosyl-L-methionine + Precorrin 4 <=> S-Adenosyl-L-homocysteine + Precorrin 5 (R05181, EC 2.1.1.133). Catalysed by precorrin-4/cobalt-precorrin-4 C11-methyltransferase: cobM (JHW44_13130).
(6) Precorrin 5 => Precorrin 6X. Precorrin 6X + Acetate + S-Adenosyl-L-homocysteine <=> Precorrin 5 + S-Adenosyl-L-methionine + H2O (R05219, EC 2.1.1.152). Catalysed by precorrin-6A synthase: JHW44_13145.
(7) Precorrin 6X => Precorrin 6Y. Precorrin 6Y + NADP+ <=> Precorrin 6X + NADPH + H+ (R05150, EC 1.3.1.54). Catalysed by precorrin-6A/cobalt-precorrin-6A reductase: JHW44_13115.
(8) Precorrin 6Y => Precorrin 8X. 2 S-Adenosyl-L-methionine + Precorrin 6Y <=> 2 S-Adenosyl-L-homocysteine + Precorrin 8X + CO2 (R05149, EC 2.1.1.132). Catalysed by precorrin-6B C5,15-methyltransferase / cobalt-precorrin-6B C5,C15-methyltransferase: cbiE (JHW44_13120).
(9) Precorrin 8X <=> Hydrogenobyrinate (R05177, EC 5.4.99.61). Catalysed by precorrin-8X/cobalt-precorrin-8 methylmutase: JHW44_13100.
(10) Hydrogenobyrinate => Hydrogenobyrinate a,c diamide. Hydrogenobyrinate + 2 L-Glutamine + 2 ATP + 2 H2O <=> Hydrogenobyrinate a,c diamide + 2 Orthophosphate + 2 L-Glutamate + 2 ADP (R05224, EC 6.3.5.9). Catalysed by cobyrinic acid a,c-diamide synthase: JHW44_13135.
(11) Hydrogenobyrinate a,c diamide => Cob(II)yrinate a,c diamide. Hydrogenobyrinate a,c diamide + Cobalt ion + ATP + H2O <=> Cob(II)yrinate a,c diamide + Orthophosphate + ADP + H+ (R05227, EC 6.6.1.2). Catalysed by cobaltochelatase CobN: cobN (JHW44_13090); cobaltochelatase CobS: cobS (JHW44_04040); cobaltochelatase CobT: cobT (JHW44_04050).

Cobalamin biosynthesis, cobyrinate a,c-diamide => cobalamin (module M00122, complete in this genome)
(1) Cob(II)yrinate a,c diamide => Adenosyl cobyrinate a,c diamide. 2 ATP + 2 Cob(II)yrinate a,c diamide + [Reduced NADPH---hemoprotein reductase] <=> 2 Triphosphate + 2 Adenosyl cobyrinate a,c diamide + [Oxidized NADPH---hemoprotein reductase] (R12184, EC 2.5.1.17). Catalysed by cob(I)alamin adenosyltransferase: JHW44_03055; cob(I)alamin adenosyltransferase: cobO (JHW44_13075).
(2) Adenosyl cobyrinate a,c diamide => Adenosyl cobyrinate hexaamide. Adenosyl cobyrinate a,c diamide + 4 L-Glutamine + 4 ATP + 4 H2O <=> Adenosyl cobyrinate hexaamide + 4 L-Glutamate + 4 Orthophosphate + 4 ADP (R05225, EC 6.3.5.10). Catalysed by adenosylcobyric acid synthase: JHW44_11600.
(3) Adenosyl cobyrinate hexaamide => Adenosyl cobinamide. ATP + Adenosyl cobyrinate hexaamide + (R)-1-Aminopropan-2-ol <=> ADP + Orthophosphate + Adenosyl cobinamide (R07302, EC 6.3.1.10). Catalysed by cobalamin biosynthesis protein CobC: JHW44_03325; adenosylcobinamide-phosphate synthase: cobD (JHW44_09595).
(4) Adenosyl cobinamide => Adenosyl cobinamide phosphate. Adenosyl cobinamide + ATP <=> Adenosyl cobinamide phosphate + ADP (R05221, EC 2.7.1.156). Catalysed by adenosylcobinamide kinase / adenosylcobinamide-phosphate guanylyltransferase: cobU (JHW44_05905). Alternatively: Adenosyl cobinamide + GTP <=> Adenosyl cobinamide phosphate + GDP (R06558, EC 2.7.1.156). Catalysed by adenosylcobinamide kinase / adenosylcobinamide-phosphate guanylyltransferase: cobU.
* Alternative to steps 3-4: Adenosyl cobyrinate hexaamide => Adenosyl cobinamide phosphate. Adenosyl cobyrinate hexaamide + D-1-Aminopropan-2-ol O-phosphate + ATP <=> Adenosyl cobinamide phosphate + ADP + Orthophosphate (R06529, EC 6.3.1.10). Catalysed by cobalamin biosynthesis protein CobC: JHW44_03325; adenosylcobinamide-phosphate synthase: cobD.
(5) Adenosyl cobinamide phosphate => Adenosine-GDP-cobinamide. Adenosyl cobinamide phosphate + GTP <=> Adenosine-GDP-cobinamide + Diphosphate (R05222, EC 2.7.7.62). Catalysed by adenosylcobinamide kinase / adenosylcobinamide-phosphate guanylyltransferase: cobU.
(6) New starting compound: Dimethylbenzimidazole => N1-(5-Phospho-alpha-D-ribosyl)-5,6-dimethylbenzimidazole. Nicotinate D-ribonucleotide + Dimethylbenzimidazole <=> Nicotinate + N1-(5-Phospho-alpha-D-ribosyl)-5,6-dimethylbenzimidazole + H+ (R04148, EC 2.4.2.21). Catalysed by nicotinate-nucleotide--dimethylbenzimidazole phosphoribosyltransferase: cobT (JHW44_05910).
(7) N1-(5-Phospho-alpha-D-ribosyl)-5,6-dimethylbenzimidazole => alpha-Ribazole. N1-(5-Phospho-alpha-D-ribosyl)-5,6-dimethylbenzimidazole + H2O <=> alpha-Ribazole + Orthophosphate (R04594, EC 3.1.3.73). Catalysed by alpha-ribazole phosphatase: JHW44_09590.
(8) Adenosine-GDP-cobinamide + alpha-Ribazole => Cobamide coenzyme. Cobamide coenzyme + GMP <=> Adenosine-GDP-cobinamide + alpha-Ribazole (R05223, EC 2.7.8.26). Catalysed by adenosylcobinamide-GDP ribazoletransferase: JHW44_05915.

Pyrimidine ribonucleotide biosynthesis, UMP => UDP/UTP,CDP/CTP (module M00052, complete in this genome)
(1) UMP <=> UDP. ATP + UMP <=> ADP + UDP (R00158, EC 2.7.4.22). Catalysed by uridylate kinase: JHW44_07865.
(2) UDP <=> UTP. ATP + UDP <=> ADP + UTP (R00156, EC 2.7.4.6). Catalysed by nucleoside-diphosphate kinase: ndk (JHW44_11970).
(3) UTP => CTP. ATP + UTP + Ammonia <=> ADP + Orthophosphate + CTP (R00571, EC 6.3.4.2). Catalysed by CTP synthase: JHW44_11610. Alternatively: ATP + UTP + L-Glutamine + H2O <=> ADP + Orthophosphate + CTP + L-Glutamate (R00573, EC 6.3.4.2). Catalysed by CTP synthase: JHW44_11610.
(4) CTP <=> CDP. ATP + CDP <=> ADP + CTP (R00570, EC 2.7.4.6). Catalysed by nucleoside-diphosphate kinase: ndk.

NAD biosynthesis, aspartate => quinolinate => NAD (module M00115, complete in this genome)
(1) L-Aspartate => Iminoaspartate. L-Aspartate + Oxygen <=> Iminoaspartate + Hydrogen peroxide (R00481, EC 1.4.3.16). Catalysed by L-aspartate oxidase: JHW44_09460.
(2) Iminoaspartate => Quinolinate. Quinolinate + 2 H2O + Orthophosphate <=> Iminoaspartate + Glycerone phosphate (R04292, EC 2.5.1.72). Catalysed by quinolinate synthase: nadA (JHW44_09455).
(3) Quinolinate => Nicotinate D-ribonucleotide. Nicotinate D-ribonucleotide + Diphosphate + CO2 <=> Quinolinate + 5-Phospho-alpha-D-ribose 1-diphosphate (R03348, EC 2.4.2.19). Catalysed by nicotinate-nucleotide pyrophosphorylase (carboxylating): nadC (JHW44_09465).
(4) Nicotinate D-ribonucleotide => Deamino-NAD+. ATP + Nicotinate D-ribonucleotide <=> Diphosphate + Deamino-NAD+ (R03005, EC 2.7.7.18). Catalysed by nicotinate-nucleotide adenylyltransferase: JHW44_08330.
(5) Deamino-NAD+ => NAD+. ATP + Deamino-NAD+ + Ammonia <=> AMP + Diphosphate + NAD+ (R00189, EC 6.3.1.5). Catalysed by NAD+ synthase: JHW44_02190.

Coenzyme A biosynthesis, pantothenate => CoA (module M00120, complete in this genome)
(1) Pantothenate => D-4'-Phosphopantothenate. ATP + Pantothenate <=> ADP + D-4'-Phosphopantothenate (R03018, EC 2.7.1.33). Catalysed by type III pantothenate kinase: JHW44_05435.
(2) D-4'-Phosphopantothenate => (R)-4'-Phosphopantothenoyl-L-cysteine. CTP + D-4'-Phosphopantothenate + L-Cysteine <=> CMP + Diphosphate + (R)-4'-Phosphopantothenoyl-L-cysteine (R04231, EC 6.3.2.5). Catalysed by phosphopantothenoylcysteine decarboxylase / phosphopantothenate---cysteine ligase: coaBC (JHW44_10740).
(3) (R)-4'-Phosphopantothenoyl-L-cysteine => Pantetheine 4'-phosphate. (R)-4'-Phosphopantothenoyl-L-cysteine <=> Pantetheine 4'-phosphate + CO2 (R03269, EC 4.1.1.36). Catalysed by phosphopantothenoylcysteine decarboxylase / phosphopantothenate---cysteine ligase: coaBC.
(4) Pantetheine 4'-phosphate => Dephospho-CoA. ATP + Pantetheine 4'-phosphate <=> Diphosphate + Dephospho-CoA (R03035, EC 2.7.7.3). Catalysed by pantetheine-phosphate adenylyltransferase: coaD (JHW44_10845).
(5) Dephospho-CoA => CoA. ATP + Dephospho-CoA <=> ADP + CoA (R00130, EC 2.7.1.24). Catalysed by dephospho-CoA kinase: JHW44_00930.

Molybdenum cofactor biosynthesis, GTP => molybdenum cofactor (module M00880, complete in this genome)
(1) GTP => (8S)-3',8-Cyclo-7,8-dihydroguanosine 5'-triphosphate. GTP + S-Adenosyl-L-methionine + Reduced acceptor <=> (8S)-3',8-Cyclo-7,8-dihydroguanosine 5'-triphosphate + 5'-Deoxyadenosine + L-Methionine + Acceptor (R09394, EC 4.1.99.22). Catalysed by GTP 3',8-cyclase: moaA (JHW44_09145).
(2) (8S)-3',8-Cyclo-7,8-dihydroguanosine 5'-triphosphate => Precursor Z. (8S)-3',8-Cyclo-7,8-dihydroguanosine 5'-triphosphate + H2O <=> Precursor Z + Diphosphate (R11372, EC 4.6.1.17). Catalysed by cyclic pyranopterin monophosphate synthase: moaC (JHW44_05595).
(3) Precursor Z => Molybdopterin. Precursor Z + 2 Thiocarboxy-[sulfur-carrier protein] <=> Molybdopterin + 2 Sulfur-carrier protein (R09395, EC 2.8.1.12). Catalysed by molybdopterin synthase catalytic subunit: JHW44_12375.
(4) Molybdopterin => Adenylated molybdopterin. ATP + Molybdopterin <=> Diphosphate + Adenylated molybdopterin (R09726, EC 2.7.7.75). Catalysed by molybdopterin adenylyltransferase: mog (JHW44_02680).
(5) Adenylated molybdopterin => Molybdoenzyme molybdenum cofactor. Adenylated molybdopterin + Molybdate <=> Molybdoenzyme molybdenum cofactor + AMP + H2O (R09735, EC 2.10.1.1). Catalysed by molybdopterin molybdotransferase: JHW44_05590.

Adenine ribonucleotide biosynthesis, IMP => ADP,ATP (module M00049, complete in this genome)
(1) IMP => N6-(1,2-Dicarboxyethyl)-AMP. GTP + IMP + L-Aspartate <=> GDP + Orthophosphate + N6-(1,2-Dicarboxyethyl)-AMP (R01135, EC 6.3.4.4). Catalysed by adenylosuccinate synthase: JHW44_09170.
(2) N6-(1,2-Dicarboxyethyl)-AMP => AMP. N6-(1,2-Dicarboxyethyl)-AMP <=> Fumarate + AMP (R01083, EC 4.3.2.2). Catalysed by adenylosuccinate lyase: JHW44_06835.
(3) AMP => ADP. ATP + AMP <=> 2 ADP (R00127, EC 2.7.4.3). Catalysed by adenylate kinase: JHW44_04090.
(4) ADP => ATP. ATP + NDP <=> ADP + Nucleoside triphosphate (R00331, EC 2.7.4.6). Catalysed by nucleoside-diphosphate kinase: ndk.

C1-unit interconversion, prokaryotes (module M00140, complete in this genome)
(1) Tetrahydrofolate => 5,10-Methylenetetrahydrofolate. 5,10-Methylenetetrahydrofolate + Glycine + H2O <=> Tetrahydrofolate + L-Serine (R00945, EC 2.1.2.1). Catalysed by glycine hydroxymethyltransferase: JHW44_09545, JHW44_14460.
(2) 5,10-Methylenetetrahydrofolate <=> 5,10-Methenyltetrahydrofolate. 5,10-Methylenetetrahydrofolate + NADP+ <=> 5,10-Methenyltetrahydrofolate + NADPH (R01220, EC 1.5.1.5). Catalysed by methylenetetrahydrofolate dehydrogenase (NADP+) / methenyltetrahydrofolate cyclohydrolase: folD (JHW44_03625), folD (JHW44_16590), folD (JHW44_16705).
(3) 5,10-Methenyltetrahydrofolate <=> 10-Formyltetrahydrofolate. 5,10-Methenyltetrahydrofolate + H2O <=> 10-Formyltetrahydrofolate + H+ (R01655, EC 3.5.4.9). Catalysed by methylenetetrahydrofolate dehydrogenase (NADP+) / methenyltetrahydrofolate cyclohydrolase: folD.
(4) 10-Formyltetrahydrofolate => Tetrahydrofolate. Tetrahydrofolate + Formate + ATP <=> ADP + Orthophosphate + 10-Formyltetrahydrofolate (R00943, EC 6.3.4.3). Catalysed by formate--tetrahydrofolate ligase: JHW44_11350.

Lipoic acid biosynthesis, plants and bacteria, octanoyl-ACP => dihydrolipoyl-E2/H (module M00881, complete in this genome)
(1) Octanoyl-[acp] => [Lipoyl-carrier protein E2]-N6-octanoyl-L-lysine. Octanoyl-[acp] + Lipoyl-carrier protein E2 <=> [Lipoyl-carrier protein E2]-N6-octanoyl-L-lysine + Acyl-carrier protein (R12427, EC 2.3.1.181). Catalysed by lipoyl(octanoyl) transferase: lipB (JHW44_04485).
(2) [Lipoyl-carrier protein E2]-N6-octanoyl-L-lysine => Enzyme N6-(dihydrolipoyl)lysine. [Lipoyl-carrier protein E2]-N6-octanoyl-L-lysine + [Fe-S] cluster scaffold protein carrying a [4Fe-4S]2+ cluster + 2 S-Adenosyl-L-methionine + 2 Reduced [2Fe-2S] ferredoxin + 8 H+ <=> Enzyme N6-(dihydrolipoyl)lysine + [Fe-S] cluster scaffold protein + 2 Hydrogen sulfide + 4 Fe2+ + 2 L-Methionine + 2 5'-Deoxyadenosine + 2 Oxidized [2Fe-2S] ferredoxin (R12423, EC 2.8.1.8). Catalysed by lipoyl synthase: lipA (JHW44_05855).
(3) From the substrate of step 1: Octanoyl-[acp] => [Glycine cleavage system H]-N6-octanoyl-L-lysine. Octanoyl-[acp] + Glycine cleavage system H <=> [Glycine cleavage system H]-N6-octanoyl-L-lysine + Acyl-carrier protein (R12428, EC 2.3.1.181). Catalysed by lipoyl(octanoyl) transferase: lipB.
(4) [Glycine cleavage system H]-N6-octanoyl-L-lysine => Dihydrolipoylprotein. [Glycine cleavage system H]-N6-octanoyl-L-lysine + [Fe-S] cluster scaffold protein carrying a [4Fe-4S]2+ cluster + 2 S-Adenosyl-L-methionine + 2 Reduced [2Fe-2S] ferredoxin + 8 H+ <=> Dihydrolipoylprotein + [Fe-S] cluster scaffold protein + 2 Hydrogen sulfide + 4 Fe2+ + 2 L-Methionine + 2 5'-Deoxyadenosine + 2 Oxidized [2Fe-2S] ferredoxin (R12424, EC 2.8.1.8). Catalysed by lipoyl synthase: lipA.

Glutathione biosynthesis, glutamate => glutathione (module M00118, complete in this genome)
(1) L-Glutamate => gamma-L-Glutamyl-L-cysteine. ATP + L-Glutamate + L-Cysteine <=> ADP + Orthophosphate + gamma-L-Glutamyl-L-cysteine (R00894, EC 6.3.2.2). Catalysed by glutamate---cysteine ligase: JHW44_12365.
(2) gamma-L-Glutamyl-L-cysteine => Glutathione. ATP + gamma-L-Glutamyl-L-cysteine + Glycine <=> ADP + Orthophosphate + Glutathione (R00497, EC 6.3.2.3). Catalysed by glutathione synthase: gshB (JHW44_10750).

Cobalamin biosynthesis, anaerobic, uroporphyrinogen III => sirohydrochlorin => cobyrinate a,c-diamide (module M00924, partly present)
(1) Uroporphyrinogen III => Precorrin 2. Reaction R03194 (cobA), as in step 1 of module M00925.
(2) Precorrin 2 => Sirohydrochlorin. Reaction R03947. No gene is listed for this step.
(3) Sirohydrochlorin => Cobalt-sirohydrochlorin. Reaction R05807. No gene is listed for this step.
(4) Cobalt-sirohydrochlorin => Cobalt-factor III. Cobalt-sirohydrochlorin + S-Adenosyl-L-methionine <=> Cobalt-factor III + S-Adenosyl-L-homocysteine (R05808, EC 2.1.1.151). Catalysed by precorrin-2/cobalt-factor-2 C20-methyltransferase: JHW44_13105.
(5) Cobalt-factor III => Cobalt-precorrin 4. S-Adenosyl-L-methionine + Cobalt-factor III + Reduced acceptor <=> S-Adenosyl-L-homocysteine + Cobalt-precorrin 4 + Acceptor (R11580, EC 2.1.1.272). Catalysed by precorrin-3B C17-methyltransferase / cobalt-factor III methyltransferase: cobJ.
(6) Cobalt-precorrin 4 => Cobalt-precorrin 5A. Cobalt-precorrin 4 + S-Adenosyl-L-methionine <=> Cobalt-precorrin 5A + S-Adenosyl-L-homocysteine (R05810, EC 2.1.1.271). Catalysed by precorrin-4/cobalt-precorrin-4 C11-methyltransferase: cobM.
(7) Cobalt-precorrin 5A => Cobalt-precorrin 5B. Cobalt-precorrin 5A + H2O <=> Cobalt-precorrin 5B + Acetaldehyde (R07772, EC 3.7.1.12). Catalysed by cobalt-precorrin 5A hydrolase: JHW44_13125.
(8) Cobalt-precorrin 5B => Cobalt-precorrin 6. Reaction R07773. No gene is listed for this step.
(9) Cobalt-precorrin 6 => Cobalt-dihydro-precorrin 6. Cobalt-precorrin 6 + NADH + H+ <=> Cobalt-dihydro-precorrin 6 + NAD+ (R05812, EC 1.3.1.106). Catalysed by precorrin-6A/cobalt-precorrin-6A reductase: JHW44_13115.
(10) Cobalt-dihydro-precorrin 6 => Cobalt-precorrin 7. Cobalt-dihydro-precorrin 6 + S-Adenosyl-L-methionine <=> Cobalt-precorrin 7 + S-Adenosyl-L-homocysteine + CO2 (R07774, EC 2.1.1.196). Catalysed by precorrin-6B C5,15-methyltransferase / cobalt-precorrin-6B C5,C15-methyltransferase: cbiE.
(11) Cobalt-precorrin 7 => Cobalt-precorrin 8. Cobalt-precorrin 7 + S-Adenosyl-L-methionine <=> Cobalt-precorrin 8 + S-Adenosyl-L-homocysteine (R07775, EC 2.1.1.289). Catalysed by precorrin-6B C5,15-methyltransferase / cobalt-precorrin-6B C5,C15-methyltransferase: cbiE.
(12) Cobalt-precorrin 8 <=> Cobyrinate (R05814, EC 5.4.99.60). Catalysed by precorrin-8X/cobalt-precorrin-8 methylmutase: JHW44_13100.
(13) Cobyrinate => Cob(II)yrinate a,c diamide. Cobyrinate + 2 L-Glutamine + 2 ATP + 2 H2O <=> Cob(II)yrinate a,c diamide + 2 L-Glutamate + 2 ADP + 2 Orthophosphate (R05815, EC 6.3.5.11). Catalysed by cobyrinic acid a,c-diamide synthase: JHW44_13135.

Heme biosynthesis, plants and bacteria, glutamate => heme (module M00121, partly present)
(1) L-Glutamate => L-Glutamyl-tRNA(Glu). tRNA(Glu) + L-Glutamate + ATP <=> L-Glutamyl-tRNA(Glu) + Diphosphate + AMP (R05578, EC 6.1.1.17). Catalysed by glutamyl-tRNA synthetase: JHW44_01330, JHW44_11865.
(2) L-Glutamyl-tRNA(Glu) => (S)-4-Amino-5-oxopentanoate. Reaction R04109. No gene is listed for this step.
(3) (S)-4-Amino-5-oxopentanoate => 5-Aminolevulinate. Reaction R02272. No gene is listed for this step.
(4) 5-Aminolevulinate => Porphobilinogen. 2 5-Aminolevulinate <=> Porphobilinogen + 2 H2O (R00036, EC 4.2.1.24). Catalysed by porphobilinogen synthase: hemB (JHW44_10110).
(5) Porphobilinogen => Hydroxymethylbilane. 4 Porphobilinogen + H2O <=> Hydroxymethylbilane + 4 Ammonia (R00084, EC 2.5.1.61). Catalysed by hydroxymethylbilane synthase: hemC (JHW44_05580).
(6) Hydroxymethylbilane => Uroporphyrinogen III. Hydroxymethylbilane <=> Uroporphyrinogen III + H2O (R03165, EC 4.2.1.75). Catalysed by uroporphyrinogen-III synthase: JHW44_02930.
(7) Uroporphyrinogen III => Coproporphyrinogen III. Uroporphyrinogen III <=> Coproporphyrinogen III + 4 CO2 (R03197, EC 4.1.1.37). Catalysed by uroporphyrinogen decarboxylase: JHW44_05575.
(8) Coproporphyrinogen III => Protoporphyrinogen IX. Coproporphyrinogen III + Oxygen <=> Protoporphyrinogen IX + 2 CO2 + 2 H2O (R03220, EC 1.3.3.3). Catalysed by coproporphyrinogen III oxidase: hemF (JHW44_05560). Alternatively: Coproporphyrinogen III + 2 S-Adenosyl-L-methionine <=> Protoporphyrinogen IX + 2 CO2 + 2 L-Methionine + 2 5'-Deoxyadenosine (R06895, EC 1.3.98.3). Catalysed by oxygen-independent coproporphyrinogen III oxidase: hemN (JHW44_11915).
(9) Protoporphyrinogen IX => Protoporphyrin. Protoporphyrinogen IX + 3 Acceptor <=> Protoporphyrin + 3 Reduced acceptor (R12605, EC 1.3.99.-). Catalysed by protoporphyrinogen IX oxidase: JHW44_00940.
(10) Protoporphyrin => Heme. Protoporphyrin + Fe2+ <=> Heme + 2 H+ (R00310, EC 4.98.1.1). Catalysed by protoporphyrin/coproporphyrin ferrochelatase: JHW44_02615.

Riboflavin biosynthesis, plants and bacteria, GTP => riboflavin/FMN/FAD (module M00125, partly present)
(1) GTP => 2,5-Diamino-6-(5-phospho-D-ribosylamino)pyrimidin-4(3H)-one. GTP + 4 H2O <=> Formate + 2,5-Diamino-6-(5-phospho-D-ribosylamino)pyrimidin-4(3H)-one + 2 Orthophosphate (R00425, EC 3.5.4.25). Catalysed by GTP cyclohydrolase II: ribA (JHW44_00200); 3,4-dihydroxy 2-butanone 4-phosphate synthase / GTP cyclohydrolase II: ribB (JHW44_07745).
(2) 2,5-Diamino-6-(5-phospho-D-ribosylamino)pyrimidin-4(3H)-one => 5-Amino-6-(5'-phosphoribosylamino)uracil. 2,5-Diamino-6-(5-phospho-D-ribosylamino)pyrimidin-4(3H)-one + H2O <=> 5-Amino-6-(5'-phosphoribosylamino)uracil + Ammonia (R03459, EC 3.5.4.26). Catalysed by diaminohydroxyphosphoribosylaminopyrimidine deaminase / 5-amino-6-(5-phosphoribosylamino)uracil reductase: ribD (JHW44_07770).
(3) 5-Amino-6-(5'-phosphoribosylamino)uracil => 5-Amino-6-(5'-phospho-D-ribitylamino)uracil. 5-Amino-6-(5'-phospho-D-ribitylamino)uracil + NADP+ <=> 5-Amino-6-(5'-phosphoribosylamino)uracil + NADPH + H+ (R03458, EC 1.1.1.193). Catalysed by diaminohydroxyphosphoribosylaminopyrimidine deaminase / 5-amino-6-(5-phosphoribosylamino)uracil reductase: ribD.
(4) 5-Amino-6-(5'-phospho-D-ribitylamino)uracil => 5-Amino-6-(1-D-ribitylamino)uracil. Reaction R07280. No gene is listed for this step.
(5) New starting compound: D-Ribulose 5-phosphate => L-3,4-Dihydroxybutan-2-one 4-phosphate. D-Ribulose 5-phosphate <=> L-3,4-Dihydroxybutan-2-one 4-phosphate + Formate (R07281, EC 4.1.99.12). Catalysed by 3,4-dihydroxy 2-butanone 4-phosphate synthase / GTP cyclohydrolase II: ribB.
(6) 5-Amino-6-(1-D-ribitylamino)uracil + L-3,4-Dihydroxybutan-2-one 4-phosphate => 6,7-Dimethyl-8-(D-ribityl)lumazine. 5-Amino-6-(1-D-ribitylamino)uracil + L-3,4-Dihydroxybutan-2-one 4-phosphate <=> 6,7-Dimethyl-8-(D-ribityl)lumazine + 2 H2O + Orthophosphate (R04457, EC 2.5.1.78). Catalysed by 6,7-dimethyl-8-ribityllumazine synthase: JHW44_07740, JHW44_11165.
(7) 6,7-Dimethyl-8-(D-ribityl)lumazine => Riboflavin. 2 6,7-Dimethyl-8-(D-ribityl)lumazine <=> Riboflavin + 5-Amino-6-(1-D-ribitylamino)uracil (R00066, EC 2.5.1.9). Catalysed by riboflavin synthase: JHW44_07750.
(8) Riboflavin => FMN. ATP + Riboflavin <=> ADP + FMN (R00549, EC 2.7.1.26). Catalysed by riboflavin kinase / FMN adenylyltransferase: JHW44_08440.
(9) FMN => FAD. ATP + FMN <=> Diphosphate + FAD (R00161, EC 2.7.7.2). Catalysed by riboflavin kinase / FMN adenylyltransferase: JHW44_08440.

Pimeloyl-ACP biosynthesis, BioC-BioH pathway, malonyl-ACP => pimeloyl-ACP (module M00572, partly present)
(1) Malonyl-[acyl-carrier protein] => Malonyl-[acp] methyl ester. Reaction R09543. No gene is listed for this step.
(2) Malonyl-[acp] methyl ester => 3-Ketoglutaryl-[acp] methyl ester. Malonyl-[acp] methyl ester + Malonyl-[acyl-carrier protein] <=> 3-Ketoglutaryl-[acp] methyl ester + CO2 + Acyl-carrier protein (R10115, EC 2.3.1.179, 2.3.1.41). Catalysed by 3-oxoacyl-[acyl-carrier-protein] synthase I: fabB (JHW44_05240); 3-oxoacyl-[acyl-carrier-protein] synthase II: fabF (JHW44_04810).
(3) 3-Ketoglutaryl-[acp] methyl ester => 3-Hydroxyglutaryl-[acp] methyl ester. 3-Ketoglutaryl-[acp] methyl ester + NADPH + H+ <=> 3-Hydroxyglutaryl-[acp] methyl ester + NADP+ (R10116, EC 1.1.1.100). Catalysed by 3-oxoacyl-[acyl-carrier protein] reductase: fabG (JHW44_11960), JHW44_13445, JHW44_18700.
(4) 3-Hydroxyglutaryl-[acp] methyl ester => Enoylglutaryl-[acp] methyl ester. 3-Hydroxyglutaryl-[acp] methyl ester <=> Enoylglutaryl-[acp] methyl ester + H2O (R10117, EC 4.2.1.59). Catalysed by 3-hydroxyacyl-[acyl-carrier-protein] dehydratase: fabZ (JHW44_07535).
(5) Enoylglutaryl-[acp] methyl ester => Glutaryl-[acp] methyl ester. Enoylglutaryl-[acp] methyl ester + NADPH + H+ <=> Glutaryl-[acp] methyl ester + NADP+ (R10118, EC 1.3.1.10). Catalysed by enoyl-[acyl-carrier protein] reductase I: JHW44_05235, fabI (JHW44_05655), fabI (JHW44_19795).
